One subsystem of Path2Models BMID000000142567, a genome-scale metabolic model of Candidatus Liberibacter asiaticus str. gxpsy: 8 reactions and 8 genes.
The model assigns no subsystems; reactions are grouped by the KEGG pathway of their KEGG reaction, so a group may be only a fragment of its pathway. Arrows are two-way because the pipeline did not curate directions.

1. isocitrate hydro-lyase (cis-aconitate-forming), EC 4.2.1.3
   H2O + cis-aconitate(3-) <=> isocitrate(3-)  (intracellular)
   Genes: WSI_01590

2. citrate hydro-lyase (cis-aconitate-forming), EC 4.2.1.3, 4.2.1.4
   H2O + cis-aconitate(3-) <=> citrate  (intracellular)
   Genes: WSI_01590

3. acetyl-CoA:oxaloacetate C-acetyltransferase (thioester-hydrolysing), EC 2.3.3.1, 2.3.3.3, 4.1.3.7
   H2O + acetyl-CoA(4-) + oxaloacetate <=> H(+) + CoA + citrate  (intracellular)
   Genes: WSI_01110

4. (S)-malate:NAD+ oxidoreductase, EC 1.1.1.299, 1.1.1.37, 1.1.1.38
   H(+) + NADH(2-) + oxaloacetate <=> NAD(+) + (S)-malate  (intracellular)
   Genes: WSI_04580

5. L-Glutamate:ammonia ligase (ADP-forming), EC 6.3.1.2
   H(+) + L-glutamine zwitterion + ADP + phosphate <=> NH4(+) + ATP + L-glutamate  (intracellular)
   Genes: WSI_00250 or WSI_03440 or WSI_00255

6. 10-Formyltetrahydrofolate amidohydrolase, EC 3.5.1.10
   H2O + 10-formyltetrahydrofolate(2-) <=> H(+) + formate + (6S)-5,6,7,8-tetrahydrofolate  (intracellular)
   Genes: WSI_03885

7. 5,10-Methylenetetrahydrofolate:glycine hydroxymethyltransferase, EC 2.1.2.1
   (6R)-5,10-methylenetetrahydrofolate + H2O + glycine <=> L-serine + (6S)-5,6,7,8-tetrahydrofolate  (intracellular)
   Genes: WSI_01085

8. L-Serine:glyoxylate aminotransferase, EC 2.6.1.45
   L-serine + glyoxylate <=> glycine + 3-hydroxypyruvate  (intracellular)
   Genes: WSI_01085

Genes: WSI_01590, WSI_01110, WSI_04580, WSI_00250, WSI_03440, WSI_00255, WSI_01085, WSI_03885

Subsystem: Glyoxylate and dicarboxylate metabolism